Glyoxylate and dicarboxylate metabolism in Staphylococcus caprae
Subsystem of 29380.14 (emmamglass/ProbioticsAndWomensHealth), a genome-scale metabolic model of Staphylococcus caprae. It holds 9 reactions and 21 genes.
The model file names no subsystems; reactions are grouped by the subsystem or pathway that their identifiers have in BiGG, VMH, KEGG or MetaCyc, so a group may be only a fragment of its pathway.
The model names genes by KEGG entries, such as scar:DWB96_06635. These are probably homologs, not this organism's own genes.

- NAD + Glycine + Tetrahydrofolate ⇌ NADH + CO2 + NH3 + 5-10-Methylenetetrahydrofolate in the cytosol. Aminomethyltransferase (EC 1.4.4.2, 1.8.1.4, 2.1.2.10), encoded by scar:DWB96_06635 or scar:DWB96_06630 or scar:DWB96_06740 or scar:DWB96_10145 or scar:DWB96_06640 or scar:DWB96_09205.
- Oxalate + ATP + CoA → Oxalyl-CoA + PPi + AMP + H+ in the cytosol. Oxalate:CoA ligase (AMP-forming) (EC 6.2.1.8), encoded by toq:HCG51_33055.
- 2 H2O2 → 2 H2O + O2 in the cytosol. CAT (EC 1.11.1.21, 1.11.1.6), encoded by rsa:RSal33209_0845 or scar:DWB96_07700.
- NAD + Formate → NADH + CO2 in the cytosol. Nad+ Oxidoreductase (EC 1.17.1.9, 1.2.1.2), encoded by scar:DWB96_03200 or scar:DWB96_11050.
- H2O + NAD + Glycolaldehyde → NADH + 2 H+ + Glycolate in the cytosol. Glycolaldehyde Dehydrogenase (EC 1.2.1.21), encoded by scar:DWB96_02255.
- Glycolate + NAD ⇌ Glyoxalate + NADH + H+ in the cytosol. Glycolate dehydrogenase (NAD) (EC 1.1.1.26, 1.1.1.29, 1.1.99.14), encoded by scar:DWB96_09930 or scar:DWB96_03225 or lam:LA2_04920.
- O2 + Glycolate → H2O2 + Glyoxalate in the cytosol. (S)-2-Hydroxy-Acid Oxidase (EC 1.1.3.15), encoded by bts:Btus_1991.
- 2-Phosphoglycolate + H2O → Phosphate + Glycolate in the cytosol. Phosphoglycolate Phosphatase, Glyoxysomal (EC 3.1.3.18), encoded by scar:DWB96_13005 or osp:Odosp_3265 or scar:DWB96_11665 or scar:DWB96_11745.
- (R)-3-Hydroxybutanoyl-CoA ⇌ H2O + Crotonyl-CoA in the cytosol. (3R)-3-Hydroxybutanoyl-CoA hydro-lyase (EC 4.2.1.55), encoded by ggh:GHH_c22030.